AGORA2 Vallitalea sp S15: Tryptophan metabolism
Organism: Vallitalea sp S15
12 reactions and 14 genes.

- 2 Acetyl-CoA <=> Acetoacetyl-CoA + CoA in the cytosol. Acetyl Coenzyme A C-Acetyltransferase (EC 2.3.1.9), encoded by (C1Y58_RS09660 or C1Y58_RS24415 or C1Y58_RS11875) or (C1Y58_RS09660 or C1Y58_RS24415 or C1Y58_RS11875).
- chorismate + L-glutamine => anthranilate + L-glutamate + H+ + Pyruvate in the cytosol. anthranilate synthase (EC 4.1.3.27), encoded by C1Y58_RS08670 and C1Y58_RS08665.
- anthranilate + 5-Phospho-alpha-D-ribose 1-diphosphate => Diphosphate + N-(5-Phospho-D-ribosyl)anthranilate in the cytosol. anthranilate phosphoribosyltransferase (EC 2.4.2.18), encoded by C1Y58_RS08660.
- N-(5-Phospho-D-ribosyl)anthranilate <=> 1-(2-Carboxyphenylamino)-1-deoxy-D-ribulose 5-phosphate in the cytosol. phosphoribosylanthranilate isomerase (EC 5.3.1.24), encoded by C1Y58_RS08650.
- 1-(2-Carboxyphenylamino)-1-deoxy-D-ribulose 5-phosphate + H+ => C-(3-Indolyl)-glycerol 3-phosphate + CO2 + H2O in the cytosol. indole-3-glycerol-phosphate synthase (EC 4.1.1.48), encoded by C1Y58_RS08655.
- C-(3-Indolyl)-glycerol 3-phosphate + L-serine => Glyceraldehyde 3-phosphate + H2O + L-tryptophan in the cytosol. tryptophan synthase (indoleglycerol phosphate) (EC 4.2.1.20), encoded by C1Y58_RS08640 and (C1Y58_RS02590 or C1Y58_RS08645).
- C-(3-Indolyl)-glycerol 3-phosphate <=> Glyceraldehyde 3-phosphate + Indole in the cytosol. (1S,2R)-1-C-(indol-3-yl)glycerol 3-phosphate (EC 4.2.1.20), encoded by (C1Y58_RS08645 or C1Y58_RS02590) and C1Y58_RS08640.
- Indole + L-serine => H2O + L-tryptophan in the cytosol. tryptophan synthase (indole) (EC 4.2.1.122, 4.2.1.20), encoded by (C1Y58_RS08645 or C1Y58_RS02590) and C1Y58_RS08640.
- H+ + L-tryptophan => CO2 + Tryptamine in the cytosol. L-Tryptophan Decarboxy-Lyase (EC 4.1.1.28), encoded by C1Y58_RS04135.
- O2 + L-tryptophan => CO2 + H2O + Indole-3-acetamide in the cytosol. Tryptophan 2-monooxygenase (EC 1.13.12.3), encoded by C1Y58_RS00705.
- H2O + L-tryptophan => Indole + Ammonium + Pyruvate in the cytosol. Tryptophanase (L-tryptophan) irreversible, encoded by C1Y58_RS10555.
- chorismate + Ammonium => anthranilate + H2O + H+ + Pyruvate in the cytosol. anthranilate synthase 2 (EC 4.1.3.27), encoded by C1Y58_RS08665 and C1Y58_RS08670.